AGORA2 Clostridium difficile CD196: NAD metabolism
Organism: Clostridium difficile CD196
15 reactions and 13 genes.

1. L-aspartate oxidase (ASPO1), EC 1.4.3.16
   L-aspartate + Water + O2 -> Hydrogen peroxide + Ammonium + Oxaloacetate  (cytosol)
   Genes: 645462.11.peg.2354

2. L-aspartate oxidase (ASPO6), EC 1.4.3.16
   L-aspartate + O2 -> Hydrogen peroxide + proton + Iminoaspartate  (cytosol)
   Genes: 645462.3.2321.peg

3. quinolinate synthase (QULNS), EC 4.1.99.-
   Dihydroxyacetone phosphate + Iminoaspartate -> 2 Water + hydrogenphosphate + quinolinate(2-)  (cytosol)
   Genes: 645462.3.2322.peg

4. Nicotinate-Nucleotide Diphosphorylase (Carboxylating) (NNDPR), EC 2.4.2.19
   2 proton + 5-Phospho-alpha-D-ribose 1-diphosphate + quinolinate(2-) -> Carbon dioxide + Nicotinate D-ribonucleotide + Diphosphate  (cytosol)
   Genes: 645462.3.2320.peg

5. Nicotinate-Nucleotide Adenylyltransferase (NNATr), EC 2.7.7.1, 2.7.7.18
   ATP + proton + Nicotinate D-ribonucleotide -> Deamino-NAD+ + Diphosphate  (cytosol)
   Genes: 645462.3.2485.peg

6. NAD synthase (nh3) (NADS1), EC 6.3.1.5, 6.3.5.1
   ATP + Deamino-NAD+ + Ammonium -> AMP + proton + Nicotinamide adenine dinucleotide + Diphosphate  (cytosol)
   Genes: 645462.3.779.peg

7. Nicotinate-nucleotide dimethylbenzimidazole phosphoribosyltransferase (NNDMBRT), EC 2.4.2.21
   5,6-Dimethylbenzimidazole + Nicotinate D-ribonucleotide -> N1-(5-Phospho-alpha-D-ribosyl)-5,6-dimethylbenzimidazole + proton + Nicotinate  (cytosol)
   Genes: 645462.11.peg.3420

8. NAPRTase (NAPRT), EC 2.4.2.11
   proton + Nicotinate + 5-Phospho-alpha-D-ribose 1-diphosphate -> Nicotinate D-ribonucleotide + Diphosphate  (cytosol)
   Genes: 645462.11.peg.3547

9. Nicotinate D-Ribonucleotide Phosphohydrolase (NT5C), EC 3.1.3.-, 3.1.3.5
   Water + Nicotinate D-ribonucleotide -> Nicotinate D-ribonucleoside + hydrogenphosphate  (cytosol)
   Genes: 645462.11.peg.2530

10. nucleotide phosphatase (NP1_r), EC 2.4.2.1
   proton + Nicotinate + alpha-D-Ribose 1-phosphate <-> Nicotinate D-ribonucleoside + hydrogenphosphate  (cytosol)
   Genes: 645462.11.peg.1135

11. L-aspartate oxidase (ASPO7), EC 1.4.3.16
   L-aspartate + FMN -> Reduced FMN + proton + Iminoaspartate  (cytosol)
   Genes: 645462.11.peg.2321

12. NAD Kinase (NADK), EC 2.7.1.23
   ATP + Nicotinamide adenine dinucleotide -> ADP + proton + Nicotinamide adenine dinucleotide phosphate  (cytosol)
   Genes: 645462.11.peg.975

13. NAD kinase (dTTP) (NADK2), EC 2.7.1.23
   dTTP + Nicotinamide adenine dinucleotide -> dTDP + proton + Nicotinamide adenine dinucleotide phosphate  (cytosol)
   Genes: 645462.11.peg.975

14. Purine-Nucleoside Phosphorylase (PNP), EC 2.4.2.-, 2.4.2.1
   hydrogenphosphate + N-Ribosylnicotinamide <-> proton + Nicotinamide + alpha-D-Ribose 1-phosphate  (cytosol)
   Genes: 645462.11.peg.1135 or 645462.11.peg.1135

15. nicotinamidase (NNAM), EC 3.5.1.19
   Water + Nicotinamide -> Nicotinate + Ammonium  (cytosol)
   Genes: 645462.11.peg.1328

Genes: 645462.11.peg.2354, 645462.3.2321.peg, 645462.11.peg.2321, 645462.11.peg.975, 645462.3.779.peg, 645462.11.peg.3547, 645462.11.peg.1328, 645462.3.2485.peg, 645462.11.peg.3420, 645462.3.2320.peg, 645462.11.peg.1135, 645462.11.peg.2530, 645462.3.2322.peg